Sulfur cycle - Tepidiforma flava
KEGG pathway tfla01320
Organism: Tepidiforma flava (Prokaryotes > Bacteria > Chloroflexota > Tepidiforma)
The steps and any description are KEGG's general ones. This genome's genes are matched to them by orthology.
Class: Pathway map

Assimilatory sulfate reduction, sulfate => H2S (module M00176, partly present):
(1) Sulfate => Adenylyl sulfate. ATP + Sulfate <=> Diphosphate + Adenylyl sulfate (R00529, EC 2.7.7.4). Catalysed by sulfate adenylyltransferase subunit 1: O0235_13830; sulfate adenylyltransferase subunit 2: cysD (O0235_13825).
(2) Adenylyl sulfate => 3'-Phosphoadenylyl sulfate. ATP + Adenylyl sulfate <=> ADP + 3'-Phosphoadenylyl sulfate (R00509, EC 2.7.1.25). Catalysed by adenylylsulfate kinase: cysC (O0235_13820).
(3) 3'-Phosphoadenylyl sulfate => Sulfite. Thioredoxin + 3'-Phosphoadenylyl sulfate <=> Thioredoxin disulfide + Sulfite + Adenosine 3',5'-bisphosphate (R02021, EC 1.8.4.8). Catalysed by phosphoadenosine phosphosulfate reductase: O0235_13815.
(4) Sulfite => Hydrogen sulfide. Reaction R00858 or R00859. No gene is listed for this step.

Further reactions:
- Hydrogen sulfide => L-Cysteine. O-Acetyl-L-serine + Hydrogen sulfide <=> L-Cysteine + Acetate (R00897, EC 2.5.1.47). Catalysed by cysteine synthase: cysK (O0235_05235).

Modules complete in this genome:
- Cysteine biosynthesis, serine => cysteine (M00021)
